Transport in Borrelia turicatae
Subsystem of 142.3 (emmamglass/PATHGENN), a genome-scale metabolic model of Borrelia turicatae. It holds 24 reactions.
The model file names no subsystems; reactions are grouped by the subsystem or pathway that their identifiers have in BiGG, VMH, KEGG or MetaCyc, so a group may be only a fragment of its pathway.

1. L-leucine transport via diffusion (extracellular to periplasm)
   L-Leucine [extracellular] => L-Leucine [cytosol]

2. chloride (Cl-1) transport via diffusion (extracellular to periplasm)
   Cl- [extracellular] => Cl- [cytosol]

3. L-serine transport via diffusion (extracellular to periplasm)
   L-Serine [extracellular] => L-Serine [cytosol]

4. L-tyrosine transport via diffusion (extracellular to periplasm)
   L-Tyrosine [extracellular] => L-Tyrosine [cytosol]

5. L-phenylalanine transport via diffusion (extracellular to periplasm)
   L-Phenylalanine [extracellular] => L-Phenylalanine [cytosol]

6. L-histidine transport via diffusion (extracellular to periplasm)
   L-Histidine [extracellular] => L-Histidine [cytosol]

7. sodium independent glutamine/arginine exchange
   L-Arginine [extracellular] + L-Glutamine [extracellular] => L-Arginine [cytosol] + L-Glutamine [cytosol]

8. glycine transport in via sodium symport (periplasm)
   Glycine [extracellular] + Na+ [extracellular] => Glycine [cytosol] + Na+ [cytosol]

9. magnesium transport in/out via permease (no H+), EC 1.A.35.-.-
   Mg [extracellular] => Mg [cytosol]

10. manganese transport in via permease (no H+)
   Mn2+ [extracellular] => Mn2+ [cytosol]

11. L-proline transport via diffusion (extracellular to periplasm)
   L-Proline [extracellular] => L-Proline [cytosol]

12. L-cysteine transport via diffusion (extracellular to periplasm)
   L-Cysteine [extracellular] => L-Cysteine [cytosol]

13. L-lysine transport via diffusion (extracellular to periplasm)
   L-Lysine [extracellular] => L-Lysine [cytosol]

14. aspartate-glutamate peroxisomal shuttle
   L-Glutamate [extracellular] + L-Aspartate [extracellular] => L-Glutamate [cytosol] + L-Aspartate [cytosol]

15. cobalt (Co+2) transport via diffusion (extracellular to periplasm)
   Co2+ [extracellular] => Co2+ [cytosol]

16. L-isoleucine transport via diffusion (extracellular to periplasm)
   L-Isoleucine [extracellular] => L-Isoleucine [cytosol]

17. calcium (Ca+2) transport via diffusion (extracellular to periplasm)
   Ca2+ [extracellular] => Ca2+ [cytosol]

18. Trans-Rxnbwi-115362.Ce.Maizeexp.Val_Val
   L-Valine [extracellular] => L-Valine [cytosol]

19. L-threonine transport via diffusion (extracellular to periplasm)
   L-Threonine [extracellular] => L-Threonine [cytosol]

20. tryptophan uptake
   L-Tryptophan [extracellular] => L-Tryptophan [cytosol]

21. glucose transport via diffusion (extracellular to periplasm)
   D-Glucose [extracellular] => D-Glucose [cytosol]

22. Trans-Rxnbwi-115362.Ce.Maizeexp.Asn_Asn
   L-Asparagine [extracellular] => L-Asparagine [cytosol]

23. L-methionine transport via diffusion (extracellular to periplasm)
   L-Methionine [extracellular] => L-Methionine [cytosol]

24. Potassium uptake, EC 1.A.1.-.-
   K+ [extracellular] => K+ [cytosol]